Organism: Rattus norvegicus
Category: Metabolite Pathway / Metabolic
Propagated by homology from SMP0020008

Summary:
A triglyceride (TG, triacylglycerol, TAG, or triacylglyceride) is an ester derived from glycerol and three fatty acids. Triglycerides are the main constituents of body fat in humans and other animals, as well as vegetable fat. They are also present in the blood to enable the bidirectional transference of adipose fat and blood glucose from the liver, and are a major component of human skin oils. (Wikipedia) De novo biosynthesis of triglycerides is also known as the phosphatidic acid pathway, and it is mainly associated with the liver and adipose tissue. All membrane-localized enzymes are coloured dark green in the image. First, dihydroxyacetone phosphate (or glycerone phosphate) from glycolysis is used by the cytosolic enzyme glycerol-3-phosphate dehydrogenase [NAD(+)] to synthesize sn-glycerol 3-phosphate. Second, the mitochondrial outer membrane enzyme glycerol-3-phosphate acyltransferase esterifies an acyl-group to the sn-1 position of sn-glycerol 3-phosphate to form 1-acyl-sn-glycerol 3-phosphate (lysophosphatidic acid or LPA). The next three steps are localized to the endoplasmic reticulum membrane. The enzyme 1-acyl-sn-glycerol-3-phosphate acyltransferase converts LPA into phosphatidic acid (1,2-diacyl-sn-glycerol 3-phosphate) by esterifying an acyl-group to the sn-2 position of the glycerol backbone. Next, magnesium-dependent phosphatidate phosphatase catalyzes the conversion of phosphatidic acid into diacylglycerol. Last, the enzyme diacylglycerol O-acyltransferase synthesizes triacylglycerol from diacylglycerol and a fatty acyl-CoA.

Reactions among these elements:
1. Dihydroxyacetone phosphate + NADH => Glycerol 3-phosphate + NAD; enzyme: Glycerol-3-phosphate dehydrogenase [NAD(+)], cytoplasmic
2. Docosanoyl-CoA + Glycerol 3-phosphate => Coenzyme A + LysoPA(22:0/0:0); enzyme: Glycerol-3-phosphate acyltransferase (Gpat2)
3. LysoPA(22:0/0:0) + Eicosapentaenoyl-CoA => Coenzyme A + PA(22:0/20:5(5Z,8Z,11Z,14Z,17Z)); enzyme: 1-Acyl-sn-glycerol-3-phosphate acyltransferase
4. PA(22:0/20:5(5Z,8Z,11Z,14Z,17Z)) + Water => DG(22:0/20:5(5Z,8Z,11Z,14Z,17Z)/0:0) + Phosphate; enzyme: Phosphatidate phosphatase
5. DG(22:0/20:5(5Z,8Z,11Z,14Z,17Z)/0:0) + Myristoleoyl-CoA => TG(22:0/20:5(5Z,8Z,11Z,14Z,17Z)/14:1(9Z)) + Coenzyme A; enzyme: Diacylglycerol O-acyltransferase

Proteins:
Glycerol-3-phosphate dehydrogenase [NAD(+)], cytoplasmic (Gpd1, Q5I0F4)

Metabolites:
Coenzyme A; DG(22:0/20:5(5Z,8Z,11Z,14Z,17Z)/0:0); Dihydroxyacetone phosphate; Docosanoyl-CoA; Eicosapentaenoyl-CoA; Glycerol 3-phosphate; Hydrogen Ion; LysoPA(22:0/0:0); Myristoleoyl-CoA; NAD; NADH; PA(22:0/20:5(5Z,8Z,11Z,14Z,17Z)); Phosphate; TG(22:0/20:5(5Z,8Z,11Z,14Z,17Z)/14:1(9Z)); Water

References:
PMID 15057822, PMID 22673903

Pathway: De Novo Triacylglycerol Biosynthesis TG(22:0/20:5(5Z,8Z,11Z,14Z,17Z)/14:1(9Z)) (SMP0169834)